One subsystem of 1247414.3 (emmamglass/Bacterial_Pathogens_GENRE_Database), a genome-scale metabolic model of Neisseria gonorrhoeae NG-k51.05: 3 reactions and 3 genes.
The model file names no subsystems; reactions are grouped by the subsystem or pathway that their identifiers have in BiGG, VMH, KEGG or MetaCyc, so a group may be only a fragment of its pathway.
Gene identifiers with a prefix, such as ngo:NGO2140, appear to be sequence matches in KEGG and can belong to other species.

1. phenylacrylic acid decarboxylase, EC 4.1.1.-
   4-Coumarate + H+ => 4-Vinylphenol + CO2  (cytosol)
   Genes: ngo:NGO2140 or kki:KKKWG1_1114

2. rxn02415, EC 4.1.1.-
   Caffeate + H+ => 3,4-Dihydroxystyrene + CO2  (cytosol)
   Genes: ngo:NGO2140 or kki:KKKWG1_1114

3. S-Adenosyl-L-Methionine:Caffeoyl-Coa 3-O-Methyltransferase, EC 2.1.1.104
   5-Hydroxyferuloyl-CoA + S-Adenosyl-L-methionine <=> Sinapoyl-CoA + S-Adenosyl-homocysteine + H+  (cytosol)
   Genes: npu:Npun_R3683

Genes: ngo:NGO2140, kki:KKKWG1_1114, npu:Npun_R3683

Subsystem: Phenylpropanoid biosynthesis